AGORA2 Staphylococcus epidermidis NIH06004: Vitamin B2 metabolism
Organism: Staphylococcus epidermidis NIH06004
11 reactions and 14 genes.

- D-ribulose 5-phosphate(2-) → 3,4-dihydroxy-2-butanone 4-phosphate + Formate + H+ in the cytosol. 3,4-Dihydroxy-2-butanone-4-phosphate synthase (EC 4.1.99.12), encoded by 1155134.3.2065_6.peg. MetaNetX MNXR26412.
- 4-(1-D-Ribitylamino)-5-aminouracil + 3,4-dihydroxy-2-butanone 4-phosphate → 6,7-Dimethyl-8-(1-D-ribityl)lumazine + 2 H2O + phosphate in the cytosol. riboflavin synthase (EC 2.5.1.9), encoded by 1155134.3.2064_8.peg. MetaNetX MNXR82301.
- 2 6,7-Dimethyl-8-(1-D-ribityl)lumazine → 4-(1-D-Ribitylamino)-5-aminouracil + Riboflavin in the cytosol. riboflavin synthase (EC 2.5.1.9), encoded by 1155134.3."2063_16.peg or 1155134.3.2066_10".peg. MetaNetX MNXR84099.
- ATP + Riboflavin → ADP + FMN + H+ in the cytosol. Riboflavin Kinase (EC 2.7.1.26), encoded by 1155134.3.926_19_17.peg. KEGG R00549; MetaNetX MNXR103429.
- ATP + FMN + H+ → FAD + Diphosphate in the cytosol. FMN Adenylyltransferase (EC 2.7.7.2), encoded by 1155134.3.926_19_17.peg. Rhea 17240; KEGG R00161; MetaNetX MNXR95501.
- 2,5-Diamino-6-(ribosylamino)-4-(3H)-pyrimidinone 5-phosphate + H2O + H+ → 5-Amino-6-(5-phosphoribosylamino)uracil + Ammonium in the cytosol. diaminohydroxyphosphoribosylaminopryrimidine deaminase (25drapp) (EC 3.5.4.26), encoded by 1155134.3.2067_2_5.peg.
- 5-Amino-6-(5-phosphoribosylamino)uracil + H+ + NADPH → 5-Amino-6-(5-phosphoribitylamino)uracil + NADP+ in the cytosol. 5-amino-6-(5-phosphoribosylamino)uracil reductase (EC 1.1.1.193), encoded by 1155134.3.2067_2_5.peg. MetaNetX MNXR745.
- 4 Fe2+ + 4 H+ + O2 → 4 Fe3+ + 2 H2O in the cytosol. Ferroxidase (EC 1.16.3.1), encoded by HMPREF1389_RS00935. MetaNetX MNXR2250.
- GTP + 3 H2O → 2,5-Diamino-6-hydroxy-4-(5-phosphoribosylamino)-pyrimidine + Formate + 2 H+ + Diphosphate in the cytosol. GTP cyclohydrolase II (EC 3.5.4.25), encoded by 1155134.3.2065_6.peg. MetaNetX MNXR2835.
- 2,5-Diamino-6-hydroxy-4-(5-phosphoribosylamino)-pyrimidine + H2O + H+ → 5-Amino-6-(5-phosphoribosylamino)uracil + Ammonium in the cytosol. diaminohydroxyphosphoribosylaminopyrimidine deaminase (EC 3.5.4.26), encoded by HMPREF1389_RS02320 and HMPREF1389_RS02320. MetaNetX MNXR82287.
- ATP + GTP → AMP + Guanosine 3-diphosphate 5-triphosphate + H+ in the cytosol. GTP diphosphokinase (EC 2.7.6.5), encoded by HMPREF1389_RS02925 or (EQW00_RS06100 [WP_001832683.1] or yjbM [WP_001829266.1] or HMPREF1389_RS06345 or EQW00_RS02425 [WP_002438184.1] or HMPREF1389_RS10935). MetaNetX MNXR69192.